One subsystem of AGORA2 Bacteroides vulgatus ERR1203951, a genome-scale metabolic model of Bacteroides vulgatus ERR1203951, version 2.01: 4 reactions.

- ATP [cytosol] + H2O [cytosol] + potassium [periplasm] → ADP [cytosol] + H+ [periplasm] + potassium [cytosol] + phosphate [cytosol]. H+/K+ Gastric/Non-Gastric P-ATPase And ABC ATPase, periplasmatic (EC 3.6.3.10, 3.6.3.12), no gene assigned.
- 2 H2O + Kestose (2 fru, 1 glc inulin-type fructo-oligosaccharide) → 2 D-Fructose + D-glucose in the periplasm. Beta-2-1 fructan degradation, extracellular, periplasmatic, no gene assigned.
- 4 H2O + Kestopentaose (4 fru, 1 glc inulin-type fructo-oligosaccharide) → 4 D-Fructose + D-glucose in the periplasm. Beta-2-1 fructan degradation, extracellular, periplasmatic, no gene assigned.
- 3 H2O + Kestotetraose (3 fru, 1 glc inulin-type fructo-oligosaccharide) → 3 D-Fructose + D-glucose in the periplasm. Beta-2-1 fructan degradation, extracellular, periplasmatic, no gene assigned.

Subsystem: Drug metabolism